Cardiolipin Biosynthesis CL(i-13:0/14:0/a-21:0/22:0) (SMP0231487, PW233230)

Organism: Homo sapiens
Category: Metabolite Pathway / Metabolic

Summary:
Cardiolipin (CL) is an important component of the inner mitochondrial membrane where it constitutes about 20% of the total lipid composition. It is essential for the optimal function of numerous enzymes that are involved in mitochondrial energy metabolism (Wikipedia). Cardiolipin biosynthesis occurs mainly in the mitochondria, but there also exists an alternative synthesis route for CDP-diacylglycerol that takes place in the endoplasmic reticulum. This second route may supplement this pathway. All membrane-localized enzymes are coloured dark green in the image. First, dihydroxyacetone phosphate (or glycerone phosphate) from glycolysis is used by the cytosolic enzyme glycerol-3-phosphate dehydrogenase [NAD(+)] to synthesize sn-glycerol 3-phosphate. Second, the mitochondrial outer membrane enzyme glycerol-3-phosphate acyltransferase esterifies an acyl-group to the sn-1 position of sn-glycerol 3-phosphate to form 1-acyl-sn-glycerol 3-phosphate (lysophosphatidic acid or LPA). Third, the enzyme 1-acyl-sn-glycerol-3-phosphate acyltransferase converts LPA into phosphatidic acid (PA or 1,2-diacyl-sn-glycerol 3-phosphate) by esterifying an acyl-group to the sn-2 position of the glycerol backbone. PA is then transferred to the inner mitochondrial membrane to continue cardiolipin synthesis. Fourth, magnesium-dependent phosphatidate cytidylyltransferase catalyzes the conversion of PA into CDP-diacylglycerol. Fifth, CDP-diacylglycerol--glycerol-3-phosphate 3-phosphatidyltransferase synthesizes phosphatidylglycerophosphate (PGP). Sixth, phosphatidylglycerophosphatase and protein-tyrosine phosphatase dephosphorylates PGP to form phosphatidylglycerol (PG). Last, cardiolipin synthase catalyzes the synthesis of cardiolipin by transferring a phosphatidyl group from a second CDP-diacylglycerol to PG. It requires a divalent metal cation cofactor.

Reactions among these elements:
1. Dihydroxyacetone phosphate + NADH => Glycerol 3-phosphate + NAD; catalyst: Glycerol-3-phosphate dehydrogenase [NAD(+)], cytoplasmic (GPD1)
2. Isotridecanoyl-CoA + Glycerol 3-phosphate => Coenzyme A + LysoPA(i-13:0/0:0); catalyst: Glycerol-3-phosphate acyltransferase (GPAM)

Proteins:
Glycerol-3-phosphate dehydrogenase [NAD(+)], cytoplasmic (GPD1, P21695); 1-Acyl-sn-glycerol-3-phosphate acyltransferase epsilon (AGPAT5, Q9NUQ2); Phosphatidate cytidylyltransferase 2 (CDS2, O95674); CDP-diacylglycerol--glycerol-3-phosphate 3-phosphatidyltransferase, mitochondrial (PGS1, Q32NB8); Phosphatidylglycerophosphatase and protein-tyrosine phosphatase 1 (PTPMT1, Q8WUK0); Cardiolipin synthase (CRLS1, Q9UJA2); Glycerol-3-phosphate acyltransferase

Genes in the diagram:
GPAM

Metabolites:
Coenzyme A; Cytidine monophosphate; Cytidine triphosphate; Dihydroxyacetone phosphate; Glycerol 3-phosphate; Hydrogen Ion; Isotridecanoyl-CoA; LysoPA(i-13:0/0:0); NAD; NADH; PG(16:0/16:0); Phosphate; Pyrophosphate; Tetradecanoyl-CoA ; Water

References:
PMID 16678169, PMID 21173190, PMID 22409430, PMID 16460752, PMID 24549054, PMID 7772607, PMID 14702039, PMID 17974005